# Metabolic pathways - Halomonas sp. SH5A2 (part 2 of 8)
KEGG pathway hash01100
Organism: Halomonas sp. SH5A2 (Prokaryotes > Bacteria > other Gammaproteobacteria > Halomonas)
Projected from a reference pathway through KEGG orthologs, so not all of it need apply to this organism.

Glycolysis (Embden-Meyerhof pathway), glucose => pyruvate (module M00001, complete in this genome)
8. 3-Phospho-D-glycerate <=> 2-Phospho-D-glycerate. 2-Phospho-D-glycerate <=> 3-Phospho-D-glycerate (R01518, EC 5.4.2.11, 5.4.2.12). Catalysed by 2,3-bisphosphoglycerate-independent phosphoglycerate mutase: HXW73_00215; 2,3-bisphosphoglycerate-dependent phosphoglycerate mutase: HXW73_16695.
9. 2-Phospho-D-glycerate <=> Phosphoenolpyruvate. 2-Phospho-D-glycerate <=> Phosphoenolpyruvate + H2O (R00658, EC 4.2.1.11). Catalysed by enolase 1/2/3: eno (HXW73_03585).
10. Phosphoenolpyruvate <=> Pyruvate. ATP + Pyruvate <=> ADP + Phosphoenolpyruvate (R00200, EC 2.7.1.40). Catalysed by pyruvate kinase: pyk (HXW73_10710), pyk (HXW73_14085).

Lysine biosynthesis, succinyl-DAP pathway, aspartate => lysine (module M00016, complete in this genome)
1. L-Aspartate <=> 4-Phospho-L-aspartate. ATP + L-Aspartate <=> ADP + 4-Phospho-L-aspartate (R00480, EC 2.7.2.4). Catalysed by aspartate kinase: HXW73_03620.
2. 4-Phospho-L-aspartate <=> L-Aspartate 4-semialdehyde. L-Aspartate 4-semialdehyde + Orthophosphate + NADP+ <=> 4-Phospho-L-aspartate + NADPH + H+ (R02291, EC 1.2.1.11). Catalysed by aspartate-semialdehyde dehydrogenase: asd (HXW73_09895).
3. L-Aspartate 4-semialdehyde <=> (2S,4S)-4-Hydroxy-2,3,4,5-tetrahydrodipicolinate. L-Aspartate 4-semialdehyde + Pyruvate <=> (2S,4S)-4-Hydroxy-2,3,4,5-tetrahydrodipicolinate + H2O (R10147, EC 4.3.3.7). Catalysed by 4-hydroxy-tetrahydrodipicolinate synthase: HXW73_04550, HXW73_14355.
4. (2S,4S)-4-Hydroxy-2,3,4,5-tetrahydrodipicolinate <=> 2,3,4,5-Tetrahydrodipicolinate. 2,3,4,5-Tetrahydrodipicolinate + NAD+ + H2O <=> (2S,4S)-4-Hydroxy-2,3,4,5-tetrahydrodipicolinate + NADH + H+ (R04198, EC 1.17.1.8). Catalysed by 4-hydroxy-tetrahydrodipicolinate reductase: dapB (HXW73_01425). Alternatively: 2,3,4,5-Tetrahydrodipicolinate + NADP+ + H2O <=> (2S,4S)-4-Hydroxy-2,3,4,5-tetrahydrodipicolinate + NADPH + H+ (R04199, EC 1.17.1.8). Catalysed by 4-hydroxy-tetrahydrodipicolinate reductase: dapB.
5. 2,3,4,5-Tetrahydrodipicolinate <=> N-Succinyl-2-L-amino-6-oxoheptanedioate. Succinyl-CoA + 2,3,4,5-Tetrahydrodipicolinate + H2O <=> CoA + N-Succinyl-2-L-amino-6-oxoheptanedioate (R04365, EC 2.3.1.117). Catalysed by 2,3,4,5-tetrahydropyridine-2,6-dicarboxylate N-succinyltransferase: dapD (HXW73_02440).
6. N-Succinyl-2-L-amino-6-oxoheptanedioate <=> N-Succinyl-LL-2,6-diaminoheptanedioate. N-Succinyl-LL-2,6-diaminoheptanedioate + 2-Oxoglutarate <=> N-Succinyl-2-L-amino-6-oxoheptanedioate + L-Glutamate (R04475, EC 2.6.1.17). Catalysed by acetylornithine/N-succinyldiaminopimelate aminotransferase: HXW73_04170; N-succinyldiaminopimelate aminotransferase: dapC (HXW73_02450).
7. N-Succinyl-LL-2,6-diaminoheptanedioate <=> LL-2,6-Diaminoheptanedioate. N-Succinyl-LL-2,6-diaminoheptanedioate + H2O <=> Succinate + LL-2,6-Diaminoheptanedioate (R02734, EC 3.5.1.18). Catalysed by succinyl-diaminopimelate desuccinylase: dapE (HXW73_02435).
8. LL-2,6-Diaminoheptanedioate <=> meso-2,6-Diaminoheptanedioate (R02735, EC 5.1.1.7). Catalysed by diaminopimelate epimerase: dapF (HXW73_17105).
9. meso-2,6-Diaminoheptanedioate <=> L-Lysine. meso-2,6-Diaminoheptanedioate <=> L-Lysine + CO2 (R00451, EC 4.1.1.20). Catalysed by diaminopimelate decarboxylase: lysA (HXW73_17110).

Cobalamin biosynthesis, cobyrinate a,c-diamide => cobalamin (module M00122, complete in this genome)
1. Cob(II)yrinate a,c diamide <=> Adenosyl cobyrinate a,c diamide. 2 ATP + 2 Cob(II)yrinate a,c diamide + [Reduced NADPH---hemoprotein reductase] <=> 2 Triphosphate + 2 Adenosyl cobyrinate a,c diamide + [Oxidized NADPH---hemoprotein reductase] (R12184, EC 2.5.1.17). Catalysed by cob(I)alamin adenosyltransferase: cobO (HXW73_06420), cobO (HXW73_10485).
2. Adenosyl cobyrinate a,c diamide <=> Adenosyl cobyrinate hexaamide. Adenosyl cobyrinate a,c diamide + 4 L-Glutamine + 4 ATP + 4 H2O <=> Adenosyl cobyrinate hexaamide + 4 L-Glutamate + 4 Orthophosphate + 4 ADP (R05225, EC 6.3.5.10). Catalysed by adenosylcobyric acid synthase: HXW73_10300.
3. Adenosyl cobyrinate hexaamide <=> Adenosyl cobinamide. ATP + Adenosyl cobyrinate hexaamide + (R)-1-Aminopropan-2-ol <=> ADP + Orthophosphate + Adenosyl cobinamide (R07302, EC 6.3.1.10). Catalysed by adenosylcobinamide-phosphate synthase: cobD (HXW73_10575).
4. Adenosyl cobinamide <=> Adenosyl cobinamide phosphate. Adenosyl cobinamide + ATP <=> Adenosyl cobinamide phosphate + ADP (R05221, EC 2.7.1.156). Catalysed by adenosylcobinamide kinase / adenosylcobinamide-phosphate guanylyltransferase: HXW73_10550, HXW73_10565. Alternatively: Adenosyl cobinamide + GTP <=> Adenosyl cobinamide phosphate + GDP (R06558, EC 2.7.1.156). Catalysed by adenosylcobinamide kinase / adenosylcobinamide-phosphate guanylyltransferase: HXW73_10550, HXW73_10565.
Alternative to steps 3-4: Adenosyl cobyrinate hexaamide <=> Adenosyl cobinamide phosphate. Adenosyl cobyrinate hexaamide + D-1-Aminopropan-2-ol O-phosphate + ATP <=> Adenosyl cobinamide phosphate + ADP + Orthophosphate (R06529, EC 6.3.1.10). Catalysed by adenosylcobinamide-phosphate synthase: cobD.
5. Adenosyl cobinamide phosphate <=> Adenosine-GDP-cobinamide. Adenosyl cobinamide phosphate + GTP <=> Adenosine-GDP-cobinamide + Diphosphate (R05222, EC 2.7.7.62). Catalysed by adenosylcobinamide kinase / adenosylcobinamide-phosphate guanylyltransferase: HXW73_10550, HXW73_10565.
6. New starting compound: Dimethylbenzimidazole <=> N1-(5-Phospho-alpha-D-ribosyl)-5,6-dimethylbenzimidazole. Nicotinate D-ribonucleotide + Dimethylbenzimidazole <=> Nicotinate + N1-(5-Phospho-alpha-D-ribosyl)-5,6-dimethylbenzimidazole + H+ (R04148, EC 2.4.2.21). Catalysed by nicotinate-nucleotide--dimethylbenzimidazole phosphoribosyltransferase: cobT (HXW73_10580).
7. N1-(5-Phospho-alpha-D-ribosyl)-5,6-dimethylbenzimidazole <=> alpha-Ribazole. N1-(5-Phospho-alpha-D-ribosyl)-5,6-dimethylbenzimidazole + H2O <=> alpha-Ribazole + Orthophosphate (R04594, EC 3.1.3.73). Catalysed by alpha-ribazole phosphatase: HXW73_10555.
8. Adenosine-GDP-cobinamide + alpha-Ribazole <=> Cobamide coenzyme. Cobamide coenzyme + GMP <=> Adenosine-GDP-cobinamide + alpha-Ribazole (R05223, EC 2.7.8.26). Catalysed by adenosylcobinamide-GDP ribazoletransferase: cobS (HXW73_10560).

Riboflavin biosynthesis, plants and bacteria, GTP => riboflavin/FMN/FAD (module M00125, complete in this genome)
1. GTP <=> 2,5-Diamino-6-(5-phospho-D-ribosylamino)pyrimidin-4(3H)-one. GTP + 4 H2O <=> Formate + 2,5-Diamino-6-(5-phospho-D-ribosylamino)pyrimidin-4(3H)-one + 2 Orthophosphate (R00425, EC 3.5.4.25). Catalysed by GTP cyclohydrolase II: ribA (HXW73_12335), ribA (HXW73_16655); 3,4-dihydroxy 2-butanone 4-phosphate synthase / GTP cyclohydrolase II: ribB (HXW73_05640).
2. 2,5-Diamino-6-(5-phospho-D-ribosylamino)pyrimidin-4(3H)-one <=> 5-Amino-6-(5'-phosphoribosylamino)uracil. 2,5-Diamino-6-(5-phospho-D-ribosylamino)pyrimidin-4(3H)-one + H2O <=> 5-Amino-6-(5'-phosphoribosylamino)uracil + Ammonia (R03459, EC 3.5.4.26). Catalysed by diaminohydroxyphosphoribosylaminopyrimidine deaminase / 5-amino-6-(5-phosphoribosylamino)uracil reductase: ribD (HXW73_05635).
3. 5-Amino-6-(5'-phosphoribosylamino)uracil <=> 5-Amino-6-(5'-phospho-D-ribitylamino)uracil. 5-Amino-6-(5'-phospho-D-ribitylamino)uracil + NADP+ <=> 5-Amino-6-(5'-phosphoribosylamino)uracil + NADPH + H+ (R03458, EC 1.1.1.193). Catalysed by diaminohydroxyphosphoribosylaminopyrimidine deaminase / 5-amino-6-(5-phosphoribosylamino)uracil reductase: ribD.
4. 5-Amino-6-(5'-phospho-D-ribitylamino)uracil <=> 5-Amino-6-(1-D-ribitylamino)uracil. 5-Amino-6-(5'-phospho-D-ribitylamino)uracil + H2O <=> 5-Amino-6-(1-D-ribitylamino)uracil + Orthophosphate (R07280, EC 3.1.3.104). Catalysed by FMN hydrolase / 5-amino-6-(5-phospho-D-ribitylamino)uracil phosphatase: HXW73_17090.
5. New starting compound: D-Ribulose 5-phosphate <=> L-3,4-Dihydroxybutan-2-one 4-phosphate. D-Ribulose 5-phosphate <=> L-3,4-Dihydroxybutan-2-one 4-phosphate + Formate (R07281, EC 4.1.99.12). Catalysed by 3,4-dihydroxy 2-butanone 4-phosphate synthase / GTP cyclohydrolase II: ribB.
6. 5-Amino-6-(1-D-ribitylamino)uracil + L-3,4-Dihydroxybutan-2-one 4-phosphate <=> 6,7-Dimethyl-8-(D-ribityl)lumazine. 5-Amino-6-(1-D-ribitylamino)uracil + L-3,4-Dihydroxybutan-2-one 4-phosphate <=> 6,7-Dimethyl-8-(D-ribityl)lumazine + 2 H2O + Orthophosphate (R04457, EC 2.5.1.78). Catalysed by 6,7-dimethyl-8-ribityllumazine synthase: ribE (HXW73_05645).
7. 6,7-Dimethyl-8-(D-ribityl)lumazine <=> Riboflavin. 2 6,7-Dimethyl-8-(D-ribityl)lumazine <=> Riboflavin + 5-Amino-6-(1-D-ribitylamino)uracil (R00066, EC 2.5.1.9). Catalysed by riboflavin synthase: HXW73_09715.
8. Riboflavin <=> FMN. ATP + Riboflavin <=> ADP + FMN (R00549, EC 2.7.1.26). Catalysed by riboflavin kinase / FMN adenylyltransferase: ribF (HXW73_15080).
9. FMN <=> FAD. ATP + FMN <=> Diphosphate + FAD (R00161, EC 2.7.7.2). Catalysed by riboflavin kinase / FMN adenylyltransferase: ribF.

Histidine biosynthesis, PRPP => histidine (module M00026, complete in this genome)
1. 5-Phospho-alpha-D-ribose 1-diphosphate <=> 1-(5-Phospho-D-ribosyl)-ATP. 1-(5-Phospho-D-ribosyl)-ATP + Diphosphate <=> ATP + 5-Phospho-alpha-D-ribose 1-diphosphate (R01071, EC 2.4.2.17). Catalysed by ATP phosphoribosyltransferase: HXW73_06625; ATP phosphoribosyltransferase regulatory subunit: HXW73_06410.
2. 1-(5-Phospho-D-ribosyl)-ATP <=> Phosphoribosyl-AMP. 1-(5-Phospho-D-ribosyl)-ATP + H2O <=> Phosphoribosyl-AMP + Diphosphate (R04035, EC 3.6.1.31). Catalysed by phosphoribosyl-ATP pyrophosphohydrolase: HXW73_14490.
3. Phosphoribosyl-AMP <=> 5-(5-Phospho-D-ribosylaminoformimino)-1-(5-phosphoribosyl)-imidazole-4-carboxamide. Phosphoribosyl-AMP + H2O <=> 5-(5-Phospho-D-ribosylaminoformimino)-1-(5-phosphoribosyl)-imidazole-4-carboxamide (R04037, EC 3.5.4.19). Catalysed by phosphoribosyl-AMP cyclohydrolase: hisI (HXW73_08815).
4. 5-(5-Phospho-D-ribosylaminoformimino)-1-(5-phosphoribosyl)-imidazole-4-carboxamide <=> N-(5'-Phospho-D-1'-ribulosylformimino)-5-amino-1-(5''-phospho-D-ribosyl)-4-imidazolecarboxamide (R04640, EC 5.3.1.16). Catalysed by phosphoribosylformimino-5-aminoimidazole carboxamide ribotide isomerase: hisA (HXW73_01855).
5. N-(5'-Phospho-D-1'-ribulosylformimino)-5-amino-1-(5''-phospho-D-ribosyl)-4-imidazolecarboxamide <=> D-erythro-1-(Imidazol-4-yl)glycerol 3-phosphate. N-(5'-Phospho-D-1'-ribulosylformimino)-5-amino-1-(5''-phospho-D-ribosyl)-4-imidazolecarboxamide + L-Glutamine <=> D-erythro-1-(Imidazol-4-yl)glycerol 3-phosphate + 1-(5'-Phosphoribosyl)-5-amino-4-imidazolecarboxamide + L-Glutamate (R04558, EC 4.3.2.10). Catalysed by imidazole glycerol-phosphate synthase subunit HisF: hisF (HXW73_01850); imidazole glycerol-phosphate synthase subunit HisH: hisH (HXW73_01860).
6. D-erythro-1-(Imidazol-4-yl)glycerol 3-phosphate <=> 3-(Imidazol-4-yl)-2-oxopropyl phosphate. D-erythro-1-(Imidazol-4-yl)glycerol 3-phosphate <=> 3-(Imidazol-4-yl)-2-oxopropyl phosphate + H2O (R03457, EC 4.2.1.19). Catalysed by imidazoleglycerol-phosphate dehydratase: hisB (HXW73_01865).
7. 3-(Imidazol-4-yl)-2-oxopropyl phosphate <=> L-Histidinol phosphate. L-Histidinol phosphate + 2-Oxoglutarate <=> 3-(Imidazol-4-yl)-2-oxopropyl phosphate + L-Glutamate (R03243, EC 2.6.1.9). Catalysed by histidinol-phosphate aminotransferase: HXW73_01815, HXW73_03260.
8. L-Histidinol phosphate <=> L-Histidinol. Reaction R03013. No gene is listed for this step.
9. L-Histidinol <=> L-Histidinal. L-Histidinol + NAD+ <=> L-Histidinal + NADH + H+ (R03012, EC 1.1.1.23). Catalysed by histidinol dehydrogenase: hisD (HXW73_06630).
10. L-Histidinal <=> L-Histidine. L-Histidinal + H2O + NAD+ <=> L-Histidine + NADH + H+ (R01163, EC 1.1.1.23). Catalysed by histidinol dehydrogenase: hisD.

Leucine degradation, leucine => acetoacetate + acetyl-CoA (module M00036, complete in this genome)
1. L-Leucine <=> 4-Methyl-2-oxopentanoate. L-Leucine + 2-Oxoglutarate <=> 4-Methyl-2-oxopentanoate + L-Glutamate (R01090, EC 2.6.1.42). Catalysed by branched-chain amino acid aminotransferase: HXW73_02740, HXW73_03255.
2. 4-Methyl-2-oxopentanoate + Enzyme N6-(lipoyl)lysine => [Dihydrolipoyllysine-residue (2-methylpropanoyl)transferase] S-(3-methylbutanoyl)dihydrolipoyllysine. 4-Methyl-2-oxopentanoate + Thiamin diphosphate <=> 3-Methyl-1-hydroxybutyl-ThPP + CO2 (R07601, EC 1.2.4.4). Catalysed by 2-oxoisovalerate dehydrogenase E1 component subunit alpha: HXW73_09255; 2-oxoisovalerate dehydrogenase E1 component subunit beta: HXW73_09250. Then: 3-Methyl-1-hydroxybutyl-ThPP + Enzyme N6-(lipoyl)lysine <=> [Dihydrolipoyllysine-residue (2-methylpropanoyl)transferase] S-(3-methylbutanoyl)dihydrolipoyllysine + Thiamin diphosphate (R07602, EC 1.2.4.4). Catalysed by 2-oxoisovalerate dehydrogenase E1 component subunit alpha: HXW73_09255; 2-oxoisovalerate dehydrogenase E1 component subunit beta: HXW73_09250.
3. [Dihydrolipoyllysine-residue (2-methylpropanoyl)transferase] S-(3-methylbutanoyl)dihydrolipoyllysine <=> 3-Methylbutanoyl-CoA + Enzyme N6-(dihydrolipoyl)lysine. 3-Methylbutanoyl-CoA + Enzyme N6-(dihydrolipoyl)lysine <=> CoA + [Dihydrolipoyllysine-residue (2-methylpropanoyl)transferase] S-(3-methylbutanoyl)dihydrolipoyllysine (R04097, EC 2.3.1.168). Catalysed by 2-oxoisovalerate dehydrogenase E2 component (dihydrolipoyl transacylase): HXW73_09245.
4. Enzyme N6-(dihydrolipoyl)lysine <=> Enzyme N6-(lipoyl)lysine. Reaction R07618 (lpdA), as in step 6 of module M00009.
5. From the product of step 3: 3-Methylbutanoyl-CoA <=> 3-Methylcrotonyl-CoA. 3-Methylbutanoyl-CoA + FAD <=> 3-Methylcrotonyl-CoA + FADH2 (R04095, EC 1.3.8.4). Catalysed by isovaleryl-CoA dehydrogenase: HXW73_07280.
6. 3-Methylcrotonyl-CoA <=> 3-Methylglutaconyl-CoA. ATP + 3-Methylcrotonyl-CoA + HCO3- <=> ADP + Orthophosphate + 3-Methylglutaconyl-CoA (R04138, EC 6.4.1.4). Catalysed by 3-methylcrotonyl-CoA carboxylase alpha subunit: HXW73_07265; 3-methylcrotonyl-CoA carboxylase beta subunit: HXW73_07275.
7. 3-Methylglutaconyl-CoA <=> (S)-3-Hydroxy-3-methylglutaryl-CoA. (S)-3-Hydroxy-3-methylglutaryl-CoA <=> 3-Methylglutaconyl-CoA + H2O (R02085, EC 4.2.1.18). Catalysed by methylglutaconyl-CoA hydratase: HXW73_07270.
8. (S)-3-Hydroxy-3-methylglutaryl-CoA <=> Acetoacetate. (S)-3-Hydroxy-3-methylglutaryl-CoA <=> Acetyl-CoA + Acetoacetate (R01360, EC 4.1.3.4). Catalysed by hydroxymethylglutaryl-CoA lyase: HXW73_07260, HXW73_16470.

Ubiquinone biosynthesis, prokaryotes, chorismate (+ polyprenyl-PP) => ubiquinol (module M00117, complete in this genome)
1. Chorismate <=> 4-Hydroxybenzoate. 4-Hydroxybenzoate + Pyruvate <=> Chorismate (R01302, EC 4.1.3.40). Catalysed by chorismate lyase: HXW73_17355.
2. 4-Hydroxybenzoate + all-trans-Polyprenyl diphosphate <=> 4-Hydroxy-3-polyprenylbenzoate. all-trans-Polyprenyl diphosphate + 4-Hydroxybenzoate <=> 4-Hydroxy-3-polyprenylbenzoate + Diphosphate (R05000, EC 2.5.1.39). Catalysed by 4-hydroxybenzoate polyprenyltransferase: ubiA (HXW73_17350).
3. 4-Hydroxy-3-polyprenylbenzoate <=> 2-Polyprenylphenol. 2-Polyprenylphenol + CO2 <=> 4-Hydroxy-3-polyprenylbenzoate (R04985, EC 4.1.1.98). Catalysed by 4-hydroxy-3-polyprenylbenzoate decarboxylase: ubiD (HXW73_02565); flavin prenyltransferase: HXW73_10225.
4. 2-Polyprenylphenol <=> 2-Polyprenyl-6-hydroxyphenol. 2-Polyprenylphenol + NADPH + H+ + Oxygen <=> 2-Polyprenyl-6-hydroxyphenol + NADP+ + H2O (R08768, EC 1.14.13.240). Catalysed by 2-polyprenylphenol 6-hydroxylase: HXW73_00200.
5. 2-Polyprenyl-6-hydroxyphenol <=> 2-Polyprenyl-6-methoxyphenol. 2-Polyprenyl-6-hydroxyphenol + S-Adenosyl-L-methionine <=> 2-Polyprenyl-6-methoxyphenol + S-Adenosyl-L-homocysteine (R08769, EC 2.1.1.222). Catalysed by 2-polyprenyl-6-hydroxyphenyl methylase / 3-demethylubiquinone-9 3-methyltransferase: ubiG (HXW73_08730).
6. 2-Polyprenyl-6-methoxyphenol <=> 2-Methoxy-6-all-trans-polyprenyl-1,4-benzoquinol. 2-Polyprenyl-6-methoxyphenol + Oxygen <=> 2-Methoxy-6-all-trans-polyprenyl-1,4-benzoquinol + H2O (R12658, EC 1.14.13.-). Catalysed by 2-octaprenyl-6-methoxyphenol hydroxylase: ubiH (HXW73_00195).
7. 2-Methoxy-6-all-trans-polyprenyl-1,4-benzoquinol <=> 5-Methoxy-2-methyl-3-(all-trans-polyprenyl)benzene-1,4-diol. S-Adenosyl-L-methionine + 2-Methoxy-6-all-trans-polyprenyl-1,4-benzoquinol <=> S-Adenosyl-L-homocysteine + 5-Methoxy-2-methyl-3-(all-trans-polyprenyl)benzene-1,4-diol (R09737, EC 2.1.1.201). Catalysed by demethylmenaquinone methyltransferase / 2-methoxy-6-polyprenyl-1,4-benzoquinol methylase: ubiE (HXW73_14475).
8. 5-Methoxy-2-methyl-3-(all-trans-polyprenyl)benzene-1,4-diol <=> 3-Demethylubiquinol. 5-Methoxy-2-methyl-3-(all-trans-polyprenyl)benzene-1,4-diol + Reduced acceptor + Oxygen <=> 3-Demethylubiquinol + Acceptor + H2O (R12067, EC 1.14.99.60). Catalysed by 3-demethoxyubiquinol 3-hydroxylase: HXW73_03435; 3-demethoxyubiquinol 3-hydroxylase: coq7 (HXW73_04985).
9. 3-Demethylubiquinol <=> Ubiquinol. S-Adenosyl-L-methionine + 3-Demethylubiquinol <=> S-Adenosyl-L-homocysteine + Ubiquinol (R12657, EC 2.1.1.64). Catalysed by 2-polyprenyl-6-hydroxyphenyl methylase / 3-demethylubiquinone-9 3-methyltransferase: ubiG.

Methylcitrate cycle (module M00982, complete in this genome)
1. Oxaloacetate + Propanoyl-CoA <=> 2-Methylcitrate. 2-Methylcitrate + CoA <=> Propanoyl-CoA + Oxaloacetate + H2O (R00931, EC 2.3.3.5). Catalysed by 2-methylcitrate synthase: prpC.
2. 2-Methylcitrate <=> 2-Methyl-trans-aconitate. 2-Methylcitrate <=> 2-Methyl-trans-aconitate + H2O (R11263, EC 4.2.1.117). Catalysed by 2-methylcitrate dehydratase (2-methyl-trans-aconitate forming): acnD (HXW73_11340).
3. 2-Methyl-trans-aconitate <=> (Z)-But-2-ene-1,2,3-tricarboxylate (R11264, EC 5.3.3.-). Catalysed by 2-methylaconitate isomerase: prpF (HXW73_11335).
Alternative to steps 2-3: 2-Methylcitrate <=> (Z)-But-2-ene-1,2,3-tricarboxylate. 2-Methylcitrate <=> (Z)-But-2-ene-1,2,3-tricarboxylate + H2O (R04424, EC 4.2.1.79). Catalysed by 2-methylcitrate dehydratase: HXW73_11330.
4. (Z)-But-2-ene-1,2,3-tricarboxylate <=> (2S,3R)-3-Hydroxybutane-1,2,3-tricarboxylate. (2S,3R)-3-Hydroxybutane-1,2,3-tricarboxylate <=> (Z)-But-2-ene-1,2,3-tricarboxylate + H2O (R04425, EC 4.2.1.99). Catalysed by aconitate hydratase 2 / 2-methylisocitrate dehydratase: acnB; aconitate hydratase A / 2-methylisocitrate dehydratase: acnA.
5. (2S,3R)-3-Hydroxybutane-1,2,3-tricarboxylate <=> Succinate. (2S,3R)-3-Hydroxybutane-1,2,3-tricarboxylate <=> Pyruvate + Succinate (R00409, EC 4.1.3.30). Catalysed by isocitrate/methylisocitrate lyase: HXW73_05455; methylisocitrate lyase: prpB (HXW73_11350).
6. Succinate <=> Fumarate. Reaction R02164 (HXW73_11950, HXW73_11945, sdhC, sdhD), as in step 8 of module M00009.
7. Fumarate <=> (S)-Malate. Reaction R01082 (HXW73_08625, HXW73_09755), as in step 9 of module M00009.
8. (S)-Malate <=> Oxaloacetate. Reaction R00342 (HXW73_05860), as in step 10 of module M00009.

Deoxyribonucleotide biosynthesis, ADP/GDP/CDP/UDP => dATP/dGTP/dCTP/dUTP (module M00053, complete in this genome)
1. ADP <=> dADP. dADP + Thioredoxin disulfide + H2O <=> Thioredoxin + ADP (R02017, EC 1.17.4.1). Catalysed by ribonucleoside-diphosphate reductase alpha chain: HXW73_00570, nrdE (HXW73_07010); ribonucleoside-diphosphate reductase beta chain: nrdF (HXW73_07015).
2. dADP <=> dATP. ATP + dADP <=> ADP + dATP (R01137, EC 2.7.4.6). Catalysed by nucleoside-diphosphate kinase: ndk (HXW73_03065).
3. New starting compound: GDP <=> dGDP. dGDP + Thioredoxin disulfide + H2O <=> GDP + Thioredoxin (R02019, EC 1.17.4.1). Catalysed by ribonucleoside-diphosphate reductase alpha chain: HXW73_00570, nrdE; ribonucleoside-diphosphate reductase beta chain: nrdF.
4. dGDP <=> dGTP. ATP + dGDP <=> ADP + dGTP (R01857, EC 2.7.4.6). Catalysed by nucleoside-diphosphate kinase: ndk.
5. New starting compound: CDP <=> dCDP. dCDP + Thioredoxin disulfide + H2O <=> Thioredoxin + CDP (R02024, EC 1.17.4.1). Catalysed by ribonucleoside-diphosphate reductase alpha chain: HXW73_00570, nrdE; ribonucleoside-diphosphate reductase beta chain: nrdF.
6. dCDP <=> dCTP. ATP + dCDP <=> ADP + dCTP (R02326, EC 2.7.4.6). Catalysed by nucleoside-diphosphate kinase: ndk.
7. New starting compound: UDP <=> dUDP. dUDP + Thioredoxin disulfide + H2O <=> Thioredoxin + UDP (R02018, EC 1.17.4.1). Catalysed by ribonucleoside-diphosphate reductase alpha chain: HXW73_00570, nrdE; ribonucleoside-diphosphate reductase beta chain: nrdF.
8. dUDP <=> dUTP. ATP + dUDP <=> ADP + dUTP (R02331, EC 2.7.4.6). Catalysed by nucleoside-diphosphate kinase: ndk.

Siroheme biosynthesis, glutamyl-tRNA => siroheme (module M00846, complete in this genome)
1. L-Glutamyl-tRNA(Glu) <=> (S)-4-Amino-5-oxopentanoate. Reaction R04109 (HXW73_11615), as in step 2 of module M00121.
2. (S)-4-Amino-5-oxopentanoate <=> 5-Aminolevulinate. Reaction R02272 (hemL), as in step 3 of module M00121.
3. 5-Aminolevulinate <=> Porphobilinogen. Reaction R00036 (hemB), as in step 4 of module M00121.
4. Porphobilinogen <=> Hydroxymethylbilane. Reaction R00084 (hemC), as in step 5 of module M00121.
5. Hydroxymethylbilane <=> Uroporphyrinogen III. Reaction R03165 (HXW73_17135), as in step 6 of module M00121.
6. Uroporphyrinogen III <=> Precorrin 2. 2 S-Adenosyl-L-methionine + Uroporphyrinogen III <=> 2 S-Adenosyl-L-homocysteine + Precorrin 2 (R03194, EC 2.1.1.107). Catalysed by uroporphyrin-III C-methyltransferase / precorrin-2 dehydrogenase / sirohydrochlorin ferrochelatase: cobA (HXW73_09800), cobA (HXW73_12780); uroporphyrin-III C-methyltransferase: HXW73_17140.
7. Precorrin 2 <=> Sirohydrochlorin. Precorrin 2 + NAD+ <=> Sirohydrochlorin + NADH + H+ (R03947, EC 1.3.1.76). Catalysed by uroporphyrin-III C-methyltransferase / precorrin-2 dehydrogenase / sirohydrochlorin ferrochelatase: cobA.
8. Sirohydrochlorin <=> Siroheme. Siroheme + 2 H+ <=> Fe2+ + Sirohydrochlorin (R02864, EC 4.99.1.4). Catalysed by uroporphyrin-III C-methyltransferase / precorrin-2 dehydrogenase / sirohydrochlorin ferrochelatase: cobA.

Shikimate pathway, phosphoenolpyruvate + erythrose-4P => chorismate (module M00022, complete in this genome)
1. Phosphoenolpyruvate + D-Erythrose 4-phosphate <=> 2-Dehydro-3-deoxy-D-arabino-heptonate 7-phosphate. Phosphoenolpyruvate + D-Erythrose 4-phosphate + H2O <=> 2-Dehydro-3-deoxy-D-arabino-heptonate 7-phosphate + Orthophosphate (R01826, EC 2.5.1.54). Catalysed by 3-deoxy-7-phosphoheptulonate synthase: HXW73_02580, HXW73_07070.
2. 2-Dehydro-3-deoxy-D-arabino-heptonate 7-phosphate <=> 3-Dehydroquinate. 2-Dehydro-3-deoxy-D-arabino-heptonate 7-phosphate <=> 3-Dehydroquinate + Orthophosphate (R03083, EC 4.2.3.4). Catalysed by 3-dehydroquinate synthase: aroB (HXW73_03560).
3. 3-Dehydroquinate <=> 3-Dehydroshikimate. 3-Dehydroquinate <=> 3-Dehydroshikimate + H2O (R03084, EC 4.2.1.10). Catalysed by 3-dehydroquinate dehydratase II: aroQ (HXW73_17260).
4. 3-Dehydroshikimate <=> Shikimate. Shikimate + NADP+ <=> 3-Dehydroshikimate + NADPH + H+ (R02413, EC 1.1.1.25). Catalysed by shikimate dehydrogenase: aroE (HXW73_03010).
5. Shikimate <=> Shikimate 3-phosphate. ATP + Shikimate <=> ADP + Shikimate 3-phosphate (R02412, EC 2.7.1.71). Catalysed by shikimate kinase: aroK (HXW73_03555).
6. Shikimate 3-phosphate <=> 5-O-(1-Carboxyvinyl)-3-phosphoshikimate. Phosphoenolpyruvate + Shikimate 3-phosphate <=> Orthophosphate + 5-O-(1-Carboxyvinyl)-3-phosphoshikimate (R03460, EC 2.5.1.19). Catalysed by cyclohexadieny/prephenate dehydrogenase / 3-phosphoshikimate 1-carboxyvinyltransferase: HXW73_08180.
7. 5-O-(1-Carboxyvinyl)-3-phosphoshikimate <=> Chorismate. 5-O-(1-Carboxyvinyl)-3-phosphoshikimate <=> Chorismate + Orthophosphate (R01714, EC 4.2.3.5). Catalysed by chorismate synthase: aroC (HXW73_11755).

Pyridoxal phosphate biosynthesis, erythrose-4P => pyridoxal-P (module M00124, complete in this genome)
1. D-Erythrose 4-phosphate <=> 4-Phospho-D-erythronate. D-Erythrose 4-phosphate + NAD+ + H2O <=> 4-Phospho-D-erythronate + NADH + H+ (R01825, EC 1.2.1.72). Catalysed by D-erythrose 4-phosphate dehydrogenase: HXW73_01695.
2. 4-Phospho-D-erythronate <=> 2-Oxo-3-hydroxy-4-phosphobutanoate. 4-Phospho-D-erythronate + NAD+ <=> 2-Oxo-3-hydroxy-4-phosphobutanoate + NADH + H+ (R04210, EC 1.1.1.290). Catalysed by erythronate-4-phosphate dehydrogenase: pdxB (HXW73_05590).
3. 2-Oxo-3-hydroxy-4-phosphobutanoate <=> O-Phospho-4-hydroxy-L-threonine. O-Phospho-4-hydroxy-L-threonine + 2-Oxoglutarate <=> 2-Oxo-3-hydroxy-4-phosphobutanoate + L-Glutamate (R05085, EC 2.6.1.52). Catalysed by phosphoserine aminotransferase: serC (HXW73_08170).
4. O-Phospho-4-hydroxy-L-threonine <=> 2-Amino-3-oxo-4-phosphonooxybutyrate. O-Phospho-4-hydroxy-L-threonine + NAD+ <=> 2-Amino-3-oxo-4-phosphonooxybutyrate + NADH + H+ (R05681, EC 1.1.1.262). Catalysed by 4-hydroxythreonine-4-phosphate dehydrogenase: pdxA (HXW73_13400).
5. 2-Amino-3-oxo-4-phosphonooxybutyrate <=> 3-Amino-2-oxopropyl phosphate. 2-Amino-3-oxo-4-phosphonooxybutyrate <=> 3-Amino-2-oxopropyl phosphate + CO2 (R07406, EC 1.1.1.262). Catalysed by 4-hydroxythreonine-4-phosphate dehydrogenase: pdxA.
6. 3-Amino-2-oxopropyl phosphate <=> Pyridoxine phosphate. 3-Amino-2-oxopropyl phosphate + 1-Deoxy-D-xylulose 5-phosphate <=> Pyridoxine phosphate + Orthophosphate + 2 H2O (R05838, EC 2.6.99.2). Catalysed by pyridoxine 5-phosphate synthase: pdxJ (HXW73_07125).
7. Pyridoxine phosphate <=> Pyridoxal phosphate. Pyridoxine phosphate + Oxygen <=> Hydrogen peroxide + Pyridoxal phosphate (R00278, EC 1.4.3.5). Catalysed by pyridoxamine 5'-phosphate oxidase: pdxH (HXW73_08885).

Betaine degradation, bacteria, betaine => pyruvate (module M00975, complete in this genome)
1. Betaine <=> N,N-Dimethylglycine. Betaine + NADH + H+ + Oxygen <=> N,N-Dimethylglycine + NAD+ + Formaldehyde + H2O (R13016, EC 1.14.13.251). Catalysed by glycine betaine monooxygenase A: HXW73_15785; glycine betaine monooxygenase B: HXW73_15780.
2. N,N-Dimethylglycine <=> Sarcosine. N,N-Dimethylglycine + 2 Oxidized ferredoxin + H2O <=> Sarcosine + Formaldehyde + 2 Reduced ferredoxin + 2 H+ (R13028, EC 1.5.7.3). Catalysed by N,N-dimethylglycine/sarcosine dehydrogenase: dgcA (HXW73_15835); N,N-dimethylglycine/sarcosine dehydrogenase ferredoxin subunit: HXW73_15830; N,N-dimethylglycine/sarcosine catabolism electron transfer flavoprotein subunit alpha: HXW73_15825; N,N-dimethylglycine/sarcosine catabolism electron transfer flavoprotein subunit beta: HXW73_15820.
3. Sarcosine <=> Glycine. Sarcosine + H2O + Oxygen <=> Glycine + Formaldehyde + Hydrogen peroxide (R00610, EC 1.5.3.1). Catalysed by sarcosine oxidase, subunit alpha: HXW73_15755; sarcosine oxidase, subunit beta: HXW73_15765; sarcosine oxidase, subunit delta: HXW73_15760; sarcosine oxidase, subunit gamma: soxG (HXW73_15750). Alternatively: Sarcosine + Tetrahydrofolate + Oxygen <=> Glycine + 5,10-Methylenetetrahydrofolate + Hydrogen peroxide (R12967, EC 1.5.3.24). Catalysed by sarcosine oxidase, subunit alpha: HXW73_15755; sarcosine oxidase, subunit beta: HXW73_15765; sarcosine oxidase, subunit delta: HXW73_15760; sarcosine oxidase, subunit gamma: soxG. Alternatively: Sarcosine + 2 Oxidized ferredoxin + H2O <=> Glycine + Formaldehyde + 2 Reduced ferredoxin + 2 H+ (R13029, EC 1.5.7.3). Catalysed by N,N-dimethylglycine/sarcosine dehydrogenase: dgcA; N,N-dimethylglycine/sarcosine dehydrogenase ferredoxin subunit: HXW73_15830; N,N-dimethylglycine/sarcosine catabolism electron transfer flavoprotein subunit alpha: HXW73_15825; N,N-dimethylglycine/sarcosine catabolism electron transfer flavoprotein subunit beta: HXW73_15820.
4. Glycine <=> L-Serine. 5,10-Methylenetetrahydrofolate + Glycine + H2O <=> Tetrahydrofolate + L-Serine (R00945, EC 2.1.2.1). Catalysed by glycine hydroxymethyltransferase: HXW73_05075, HXW73_15770.
5. L-Serine <=> Pyruvate. L-Serine <=> Pyruvate + Ammonia (R00220, EC 4.3.1.17, 4.3.1.19). Catalysed by L-serine dehydratase: HXW73_15740; threonine dehydratase: ilvA (HXW73_00165).

UDP-MurNAc biosynthesis, Fru-6P => UDP-MurNAc (module M00995, complete in this genome)
1. D-Fructose 6-phosphate <=> D-Glucosamine 6-phosphate. L-Glutamine + D-Fructose 6-phosphate <=> L-Glutamate + D-Glucosamine 6-phosphate (R00768, EC 2.6.1.16). Catalysed by glutamine---fructose-6-phosphate transaminase (isomerizing): glmS (HXW73_17555).
2. D-Glucosamine 6-phosphate <=> alpha-D-Glucosamine 1-phosphate. alpha-D-Glucosamine 1-phosphate <=> D-Glucosamine 6-phosphate (R02060, EC 5.4.2.10). Catalysed by phosphoglucosamine mutase: glmM (HXW73_01465).
3. alpha-D-Glucosamine 1-phosphate <=> N-Acetyl-alpha-D-glucosamine 1-phosphate. Acetyl-CoA + alpha-D-Glucosamine 1-phosphate <=> CoA + N-Acetyl-alpha-D-glucosamine 1-phosphate (R05332, EC 2.3.1.157). Catalysed by bifunctional UDP-N-acetylglucosamine pyrophosphorylase / glucosamine-1-phosphate N-acetyltransferase: glmU (HXW73_17560).
4. N-Acetyl-alpha-D-glucosamine 1-phosphate <=> UDP-N-acetyl-alpha-D-glucosamine. UTP + N-Acetyl-alpha-D-glucosamine 1-phosphate <=> Diphosphate + UDP-N-acetyl-alpha-D-glucosamine (R00416, EC 2.7.7.23). Catalysed by bifunctional UDP-N-acetylglucosamine pyrophosphorylase / glucosamine-1-phosphate N-acetyltransferase: glmU.
5. UDP-N-acetyl-alpha-D-glucosamine <=> UDP-N-acetyl-3-(1-carboxyvinyl)-D-glucosamine. Phosphoenolpyruvate + UDP-N-acetyl-alpha-D-glucosamine <=> UDP-N-acetyl-3-(1-carboxyvinyl)-D-glucosamine + Orthophosphate (R00660, EC 2.5.1.7). Catalysed by UDP-N-acetylglucosamine 1-carboxyvinyltransferase: murA (HXW73_06620).
6. UDP-N-acetyl-3-(1-carboxyvinyl)-D-glucosamine <=> UDP-N-acetylmuramate. UDP-N-acetylmuramate + NAD+ <=> UDP-N-acetyl-3-(1-carboxyvinyl)-D-glucosamine + NADH + H+ (R03191, EC 1.3.1.98). Catalysed by UDP-N-acetylmuramate dehydrogenase: murB (HXW73_06875). Alternatively: UDP-N-acetylmuramate + NADP+ <=> UDP-N-acetyl-3-(1-carboxyvinyl)-D-glucosamine + NADPH + H+ (R03192, EC 1.3.1.98). Catalysed by UDP-N-acetylmuramate dehydrogenase: murB.

Tryptophan biosynthesis, chorismate => tryptophan (module M00023, complete in this genome)
1. Chorismate <=> Anthranilate. Chorismate + Ammonia <=> Anthranilate + Pyruvate + H2O (R00985, EC 4.1.3.27). Catalysed by anthranilate synthase component I: HXW73_07180; anthranilate synthase component II: HXW73_07175, HXW73_11425. Alternatively: Chorismate + L-Glutamine <=> Anthranilate + Pyruvate + L-Glutamate (R00986, EC 4.1.3.27). Catalysed by anthranilate synthase component I: HXW73_07180; anthranilate synthase component II: HXW73_07175, HXW73_11425.
2. Anthranilate <=> N-(5-Phospho-D-ribosyl)anthranilate. N-(5-Phospho-D-ribosyl)anthranilate + Diphosphate <=> Anthranilate + 5-Phospho-alpha-D-ribose 1-diphosphate (R01073, EC 2.4.2.18). Catalysed by anthranilate phosphoribosyltransferase: trpD (HXW73_11420).
3. N-(5-Phospho-D-ribosyl)anthranilate <=> 1-(2-Carboxyphenylamino)-1-deoxy-D-ribulose 5-phosphate (R03509, EC 5.3.1.24). Catalysed by phosphoribosylanthranilate isomerase: HXW73_09880.
